A KEGG organism pathway
Organism: Glutamicibacter protophormiae (Prokaryotes > Bacteria > Actinomycetota > Glutamicibacter)
The steps and any description are KEGG's general ones. This genome's genes are matched to them by orthology.
Only part of this genome's gene assignments is listed here.

Reaction sequence 1 (genes listed for only part of it):
1) Palmitoyl-CoA => trans-Hexadec-2-enoyl-CoA. Palmitoyl-CoA + FAD <=> trans-Hexadec-2-enoyl-CoA + FADH2 (R01279, EC 1.3.3.6). Catalysed by acyl-CoA oxidase: JQN66_08260.
2) trans-Hexadec-2-enoyl-CoA <=> (S)-3-Hydroxyhexadecanoyl-CoA. Reaction R04738.
3) (S)-3-Hydroxyhexadecanoyl-CoA <=> 3-Oxopalmitoyl-CoA. Reaction R04737.
4) 3-Oxopalmitoyl-CoA <=> Tetradecanoyl-CoA + Acetyl-CoA. Tetradecanoyl-CoA + Acetyl-CoA <=> CoA + 3-Oxopalmitoyl-CoA (R03991, EC 2.3.1.16). Catalysed by acetyl-CoA acyltransferase: JQN66_10440, JQN66_16725.
5) Tetradecanoyl-CoA => trans-Tetradec-2-enoyl-CoA. Tetradecanoyl-CoA + FAD <=> trans-Tetradec-2-enoyl-CoA + FADH2 (R03990, EC 1.3.3.6). Catalysed by acyl-CoA oxidase: JQN66_08260.
6) trans-Tetradec-2-enoyl-CoA <=> (S)-3-Hydroxytetradecanoyl-CoA. Reaction R04740.
7) (S)-3-Hydroxytetradecanoyl-CoA <=> 3-Oxotetradecanoyl-CoA. Reaction R04739.
8) 3-Oxotetradecanoyl-CoA <=> Lauroyl-CoA + Acetyl-CoA. Lauroyl-CoA + Acetyl-CoA <=> CoA + 3-Oxotetradecanoyl-CoA (R03858, EC 2.3.1.16). Catalysed by acetyl-CoA acyltransferase: JQN66_10440, JQN66_16725.
9) Lauroyl-CoA => 2-trans-Dodecenoyl-CoA. Lauroyl-CoA + FAD <=> 2-trans-Dodecenoyl-CoA + FADH2 (R03857, EC 1.3.3.6). Catalysed by acyl-CoA oxidase: JQN66_08260.
10) 2-trans-Dodecenoyl-CoA <=> (S)-3-Hydroxydodecanoyl-CoA. Reaction R04170.
11) (S)-3-Hydroxydodecanoyl-CoA <=> 3-Oxododecanoyl-CoA. Reaction R04741.
12) 3-Oxododecanoyl-CoA <=> Decanoyl-CoA + Acetyl-CoA. Decanoyl-CoA + Acetyl-CoA <=> CoA + 3-Oxododecanoyl-CoA (R04742, EC 2.3.1.16). Catalysed by acetyl-CoA acyltransferase: JQN66_10440, JQN66_16725.
13) Decanoyl-CoA => trans-Dec-2-enoyl-CoA. Decanoyl-CoA + FAD <=> trans-Dec-2-enoyl-CoA + FADH2 (R04754, EC 1.3.3.6). Catalysed by acyl-CoA oxidase: JQN66_08260.
14) trans-Dec-2-enoyl-CoA <=> (S)-Hydroxydecanoyl-CoA. Reaction R04744.
15) (S)-Hydroxydecanoyl-CoA <=> 3-Oxodecanoyl-CoA. Reaction R04743.
16) 3-Oxodecanoyl-CoA <=> Octanoyl-CoA + Acetyl-CoA. Octanoyl-CoA + Acetyl-CoA <=> CoA + 3-Oxodecanoyl-CoA (R03778, EC 2.3.1.16). Catalysed by acetyl-CoA acyltransferase: JQN66_10440, JQN66_16725.
17) Octanoyl-CoA => trans-Oct-2-enoyl-CoA. Octanoyl-CoA + FAD <=> trans-Oct-2-enoyl-CoA + FADH2 (R03777, EC 1.3.3.6). Catalysed by acyl-CoA oxidase: JQN66_08260.
18) trans-Oct-2-enoyl-CoA <=> (S)-3-Hydroxyoctanoyl-CoA. Reaction R04746.
19) (S)-3-Hydroxyoctanoyl-CoA <=> 3-Oxooctanoyl-CoA. Reaction R04745.
20) 3-Oxooctanoyl-CoA <=> Hexanoyl-CoA + Acetyl-CoA. Hexanoyl-CoA + Acetyl-CoA <=> CoA + 3-Oxooctanoyl-CoA (R04747, EC 2.3.1.16). Catalysed by acetyl-CoA acyltransferase: JQN66_10440, JQN66_16725.
21) Hexanoyl-CoA => trans-Hex-2-enoyl-CoA. Hexanoyl-CoA + FAD <=> trans-Hex-2-enoyl-CoA + FADH2 (R04751, EC 1.3.3.6). Catalysed by acyl-CoA oxidase: JQN66_08260.
22) trans-Hex-2-enoyl-CoA <=> (S)-Hydroxyhexanoyl-CoA. Reaction R04749.
23) (S)-Hydroxyhexanoyl-CoA <=> 3-Oxohexanoyl-CoA. Reaction R04748.
24) 3-Oxohexanoyl-CoA <=> Butanoyl-CoA + Acetyl-CoA. Acetyl-CoA + Butanoyl-CoA <=> CoA + 3-Oxohexanoyl-CoA (R01177, EC 2.3.1.16, 2.3.1.9). Catalysed by acetyl-CoA C-acetyltransferase: JQN66_07705, JQN66_08270, JQN66_09815, JQN66_14610, JQN66_16785, JQN66_16855, JQN66_17580; acetyl-CoA acyltransferase: JQN66_10440, JQN66_16725.
25) Butanoyl-CoA <=> Crotonoyl-CoA. Butanoyl-CoA + FAD <=> FADH2 + Crotonoyl-CoA (R01175, EC 1.3.3.6). Catalysed by acyl-CoA oxidase: JQN66_08260.
26) Crotonoyl-CoA <=> (S)-3-Hydroxybutanoyl-CoA. Reaction R03026.
27) (S)-3-Hydroxybutanoyl-CoA <=> Acetoacetyl-CoA. Reaction R01975.
28) Acetoacetyl-CoA <=> Acetyl-CoA. 2 Acetyl-CoA <=> CoA + Acetoacetyl-CoA (R00238, EC 2.3.1.16, 2.3.1.9). Catalysed by acetyl-CoA C-acetyltransferase: JQN66_07705, JQN66_08270, JQN66_09815, JQN66_14610, JQN66_16785, JQN66_16855, JQN66_17580; acetyl-CoA acyltransferase: JQN66_10440, JQN66_16725.

Reaction sequence 2 (genes listed for only part of it):
1) Acetyl-CoA => Malonyl-CoA. ATP + Acetyl-CoA + HCO3- <=> ADP + Orthophosphate + Malonyl-CoA (R00742, EC 6.4.1.2). Catalysed by acetyl-CoA/propionyl-CoA/long-chain acyl-CoA carboxylase, biotin carboxylase, biotin carboxyl carrier protein: JQN66_03480, JQN66_04355.
2) Malonyl-CoA => Malonyl-[acyl-carrier protein]. Malonyl-CoA + Acyl-carrier protein <=> CoA + Malonyl-[acyl-carrier protein] (R01626, EC 2.3.1.39). Catalysed by [acyl-carrier-protein] S-malonyltransferase: JQN66_07845.
3) From the substrate of step 1: Acetyl-CoA => Acetyl-[acyl-carrier protein]. Reaction R01624.
4) Acetyl-[acyl-carrier protein] + Malonyl-[acyl-carrier protein] => Acetoacetyl-[acp]. Acetyl-[acyl-carrier protein] + Malonyl-[acyl-carrier protein] <=> Acetoacetyl-[acp] + CO2 + Acyl-carrier protein (R04355, EC 2.3.1.179). Catalysed by 3-oxoacyl-[acyl-carrier-protein] synthase II: fabF (JQN66_07835).
  Alternative to steps 3-4: Acetyl-CoA + Malonyl-[acyl-carrier protein] => Acetoacetyl-[acp]. Acetyl-CoA + Malonyl-[acyl-carrier protein] <=> Acetoacetyl-[acp] + CoA + CO2 (R10707, EC 2.3.1.180). Catalysed by 3-oxoacyl-[acyl-carrier-protein] synthase III: JQN66_14630.

Further reactions:
  Acetoacetyl-[acp] => (3R)-3-Hydroxybutanoyl-[acyl-carrier protein]. (3R)-3-Hydroxybutanoyl-[acyl-carrier protein] + NADP+ <=> Acetoacetyl-[acp] + NADPH + H+ (R04533, EC 1.1.1.100). Catalysed by 3-oxoacyl-[acyl-carrier protein] reductase: JQN66_01510, JQN66_08150, JQN66_08275.
  Butyryl-[acp] + Malonyl-[acyl-carrier protein] => 3-Oxohexanoyl-[acp]. Butyryl-[acp] + Malonyl-[acyl-carrier protein] <=> 3-Oxohexanoyl-[acp] + CO2 + Acyl-carrier protein (R04952, EC 2.3.1.179). Catalysed by 3-oxoacyl-[acyl-carrier-protein] synthase II: fabF.
  3-Oxohexanoyl-[acp] => (3R)-3-Hydroxyhexanoyl-[acyl-carrier protein]. (3R)-3-Hydroxyhexanoyl-[acyl-carrier protein] + NADP+ <=> 3-Oxohexanoyl-[acp] + NADPH + H+ (R04953, EC 1.1.1.100). Catalysed by 3-oxoacyl-[acyl-carrier protein] reductase: JQN66_01510, JQN66_08150, JQN66_08275.
  Hexanoyl-[acp] + Malonyl-[acyl-carrier protein] => 3-Oxooctanoyl-[acp]. Hexanoyl-[acp] + Malonyl-[acyl-carrier protein] <=> 3-Oxooctanoyl-[acp] + CO2 + Acyl-carrier protein (R04957, EC 2.3.1.179). Catalysed by 3-oxoacyl-[acyl-carrier-protein] synthase II: fabF.
  3-Oxooctanoyl-[acp] => (3R)-3-Hydroxyoctanoyl-[acyl-carrier protein]. (3R)-3-Hydroxyoctanoyl-[acyl-carrier protein] + NADP+ <=> 3-Oxooctanoyl-[acp] + NADPH + H+ (R04536, EC 1.1.1.100). Catalysed by 3-oxoacyl-[acyl-carrier protein] reductase: JQN66_01510, JQN66_08150, JQN66_08275.
  Octanoyl-[acp] + Malonyl-[acyl-carrier protein] => 3-Oxodecanoyl-[acp]. Octanoyl-[acp] + Malonyl-[acyl-carrier protein] <=> 3-Oxodecanoyl-[acp] + CO2 + Acyl-carrier protein (R04960, EC 2.3.1.179). Catalysed by 3-oxoacyl-[acyl-carrier-protein] synthase II: fabF.
  3-Oxodecanoyl-[acp] => (3R)-3-Hydroxydecanoyl-[acyl-carrier protein]. (3R)-3-Hydroxydecanoyl-[acyl-carrier protein] + NADP+ <=> 3-Oxodecanoyl-[acp] + NADPH (R04534, EC 1.1.1.100). Catalysed by 3-oxoacyl-[acyl-carrier protein] reductase: JQN66_01510, JQN66_08150, JQN66_08275.
  Decanoyl-[acp] + Malonyl-[acyl-carrier protein] => 3-Oxododecanoyl-[acp]. Decanoyl-[acp] + Malonyl-[acyl-carrier protein] <=> 3-Oxododecanoyl-[acp] + CO2 + Acyl-carrier protein (R04963, EC 2.3.1.179). Catalysed by 3-oxoacyl-[acyl-carrier-protein] synthase II: fabF.
  3-Oxododecanoyl-[acp] => (3R)-3-Hydroxydodecanoyl-[acyl-carrier protein]. (3R)-3-Hydroxydodecanoyl-[acyl-carrier protein] + NADP+ <=> 3-Oxododecanoyl-[acp] + NADPH + H+ (R04964, EC 1.1.1.100). Catalysed by 3-oxoacyl-[acyl-carrier protein] reductase: JQN66_01510, JQN66_08150, JQN66_08275.
  Dodecanoyl-[acyl-carrier protein] + Malonyl-[acyl-carrier protein] => 3-Oxotetradecanoyl-[acp]. Dodecanoyl-[acyl-carrier protein] + Malonyl-[acyl-carrier protein] <=> 3-Oxotetradecanoyl-[acp] + CO2 + Acyl-carrier protein (R04726, EC 2.3.1.179). Catalysed by 3-oxoacyl-[acyl-carrier-protein] synthase II: fabF.
  3-Oxotetradecanoyl-[acp] => (3R)-3-Hydroxytetradecanoyl-[acyl-carrier protein]. (3R)-3-Hydroxytetradecanoyl-[acyl-carrier protein] + NADP+ <=> 3-Oxotetradecanoyl-[acp] + NADPH + H+ (R04566, EC 1.1.1.100). Catalysed by 3-oxoacyl-[acyl-carrier protein] reductase: JQN66_01510, JQN66_08150, JQN66_08275.
  Tetradecanoyl-[acp] + Malonyl-[acyl-carrier protein] => 3-Oxohexadecanoyl-[acp]. Tetradecanoyl-[acp] + Malonyl-[acyl-carrier protein] <=> 3-Oxohexadecanoyl-[acp] + CO2 + Acyl-carrier protein (R04968, EC 2.3.1.179). Catalysed by 3-oxoacyl-[acyl-carrier-protein] synthase II: fabF.
  3-Oxohexadecanoyl-[acp] => (3R)-3-Hydroxypalmitoyl-[acyl-carrier protein]. (3R)-3-Hydroxypalmitoyl-[acyl-carrier protein] + NADP+ <=> 3-Oxohexadecanoyl-[acp] + NADPH + H+ (R04543, EC 1.1.1.100). Catalysed by 3-oxoacyl-[acyl-carrier protein] reductase: JQN66_01510, JQN66_08150, JQN66_08275.
  (6Z,9Z,12Z,15Z,18Z,21Z)-Tetracosahexaenoyl-CoA => (2E,6Z,9Z,12Z,15Z,18Z,21Z)-Tetracosaheptaenoyl-CoA. (6Z,9Z,12Z,15Z,18Z,21Z)-Tetracosahexaenoyl-CoA + Oxygen <=> (2E,6Z,9Z,12Z,15Z,18Z,21Z)-Tetracosaheptaenoyl-CoA + Hydrogen peroxide (R07934, EC 1.3.3.6). Catalysed by acyl-CoA oxidase: JQN66_08260.
  (6Z,9Z,12Z,15Z,18Z)-Tetracosapentaenoyl-CoA => (2E,6Z,9Z,12Z,15Z,18Z)-Tetracosahexaenoyl-CoA. (6Z,9Z,12Z,15Z,18Z)-Tetracosapentaenoyl-CoA + Oxygen <=> (2E,6Z,9Z,12Z,15Z,18Z)-Tetracosahexaenoyl-CoA + Hydrogen peroxide (R07950, EC 1.3.3.6). Catalysed by acyl-CoA oxidase: JQN66_08260.
  Hexadecanoic acid => Palmitoyl-CoA. ATP + Hexadecanoic acid + CoA <=> AMP + Palmitoyl-CoA + Diphosphate (R01280, EC 6.2.1.3). Catalysed by long-chain-fatty-acid---CoA ligase: JQN66_04100, JQN66_06145, JQN66_14515, JQN66_14880.
  Hexadecanoyl-[acp] => 3-Oxostearoyl-[acp]. Hexadecanoyl-[acp] + Malonyl-[acyl-carrier protein] <=> 3-Oxostearoyl-[acp] + Acyl-carrier protein + CO2 (R07762, EC 2.3.1.179). Catalysed by 3-oxoacyl-[acyl-carrier-protein] synthase II: fabF.
  3-Oxostearoyl-[acp] => (3R)-3-Hydroxyoctadecanoyl-[acyl-carrier protein]. 3-Oxostearoyl-[acp] + NADPH + H+ <=> (3R)-3-Hydroxyoctadecanoyl-[acyl-carrier protein] + NADP+ (R07763, EC 1.1.1.100). Catalysed by 3-oxoacyl-[acyl-carrier protein] reductase: JQN66_01510, JQN66_08150, JQN66_08275.

Name of this pathway: Fatty acid metabolism - Glutamicibacter protophormiae
KEGG pathway gpr01212
Class: Pathway map

Modules complete in this genome:
  beta-Oxidation, acyl-CoA synthesis (M00086)
